One subsystem of model_carveme (pg42876/Project_DraftModels), a genome-scale metabolic model of an organism or community that the file does not name: 3 reactions and 2 genes.
The model file names no subsystems; reactions are grouped by the subsystem or pathway that their identifiers have in BiGG, VMH, KEGG or MetaCyc, so a group may be only a fragment of its pathway.

1. Arabino-3-hexulose-6-P Isomerase
   D-Fructose 6-phosphate → Arabino-3-hexulose-6-P  (cytosol)
   Genes: tr_K2RFA6_K2RFA6_METFP

2. Ribulose-5-P Synthetase
   Arabino-3-hexulose-6-P → Formaldehyde + D-Ribulose 5-phosphate  (cytosol)
   Genes: tr_K2R6Z7_K2R6Z7_METFP

3. Hexokinase (D-glucose:ATP)
   ATP + D-Glucose → ADP + D-Glucose 6-phosphate + H+  (cytosol)

Subsystem: Carbohydrate Metabolism